metaCyc (sthiele/pyasp): peptidoglycan biosynthesis II (staphylococci)
Organism: an organism or community that the file does not name
8 reactions.
The model file names no subsystems; reactions are grouped by the subsystem or pathway that their identifiers have in BiGG, VMH, KEGG or MetaCyc, so a group may be only a fragment of its pathway.

1. MraY transferase (RXN-8975)
   UDP-N-acetylmuramoyl-L-alanyl-gamma-D-glutamyl-L-lysyl-D-alanyl-D-alanine: C40H62N9O26P2 + di-trans,poly-cis-undecaprenyl phosphate: C55H89O4P ⇌ N-acetylmuramoyl-L-alanyl-gamma-D-glutamyl-L-lysyl- D-alanyl-D-alanine-diphosphoundecaprenol: C86H140N7O21P2 + uridine-5'-phosphate: C9H11N2O9P  (CCO-CYTOSOL)

2. MurG transferase (RXN-8976)
   N-acetylmuramoyl-L-alanyl-gamma-D-glutamyl-L-lysyl- D-alanyl-D-alanine-diphosphoundecaprenol: C86H140N7O21P2 + UDP-alpha-N-acetyl-D-glucosamine: C17H25N3O17P2 ⇌ H+: H + N-acetylmuramoyl-L-alanyl-D-glutamyl-L-lysyl-D-alanyl-D-alanine-diphosphoundecaprenyl-N-acetylglucosamine: C94H153N8O26P2 + UDP: C9H11N2O12P2  (CCO-CYTOSOL)

3. RXN-11339
   H+: H + N-acetylmuramoyl-L-alanyl-D-glutamyl-L-lysyl-D-alanyl-D-alanine-diphosphoundecaprenyl-N-acetylglucosamine: C94H153N8O26P2 + ammonia: H3N ⇌ N-acetylmuramoyl-L-alanyl-D-isoglutaminyl-L-lysyl-D-alanyl-D-alanine-diphosphoundecaprenyl-N-acetylglucosamine: C94H155N9O25P2 + H2O: H2O  (CCO-CYTOSOL)

4. N-acetylmuramoyl-L-alanyl-D-glutamyl-L-lysyl-D-alanyl-D-alanine-diphosphoundecaprenyl-N-acetylglucosamine:N6-glycine transferase (RXN-11295)
   N-acetylmuramoyl-L-alanyl-D-isoglutaminyl-L-lysyl-D-alanyl-D-alanine-diphosphoundecaprenyl-N-acetylglucosamine: C94H155N9O25P2 + glycyl-tRNAgly: C2H5NOtRNAgly ⇌ N-acetylmuramoyl-L-alanyl-D-isoglutaminyl-L-lysyl-(glycyl)-D-alanyl-D-alanine-diphosphoundecaprenyl-N-acetylglucosamine: C96H158N10O26P2 + tRNAgly:  (CCO-CYTOSOL)

5. N-acetylmuramoyl-L-alanyl-D-glutamyl-L-lysyl-(N6-glycyl)-D-alanyl-D-alanine-diphosphoundecaprenyl-N-acetylglucosamine:glycine glycyltransferase (RXN-11296)
   N-acetylmuramoyl-L-alanyl-D-isoglutaminyl-L-lysyl-(glycyl)-D-alanyl-D-alanine-diphosphoundecaprenyl-N-acetylglucosamine: C96H158N10O26P2 + 2 glycyl-tRNAgly: C2H5NOtRNAgly ⇌ N-acetylmuramoyl-L-alanyl-D-isoglutaminyl-L-lysyl-(glycyl)3-D-alanyl-D-alanine-diphosphoundecaprenyl-N-acetylglucosamine: C100H164N12O28P2 + 2 tRNAgly:  (CCO-CYTOSOL)

6. N-acetylmuramoyl-L-alanyl-D-glutamyl-L-lysyl-(N6-triglycine)-D-alanyl-D-alanine-diphosphoundecaprenyl-N-acetylglucosamine:glycine glycyltransferase (RXN-11297)
   N-acetylmuramoyl-L-alanyl-D-isoglutaminyl-L-lysyl-(glycyl)3-D-alanyl-D-alanine-diphosphoundecaprenyl-N-acetylglucosamine: C100H164N12O28P2 + 2 glycyl-tRNAgly: C2H5NOtRNAgly ⇌ N-acetylmuramoyl-L-alanyl-D-isoglutaminyl-L-lysyl-(glycyl)5-D-alanyl-D-alanine-diphosphoundecaprenyl-N-acetylglucosamine: C104H170N14O30P2 + 2 tRNAgly:  (CCO-CYTOSOL)

7. RXN-11291
   2 N-acetylmuramoyl-L-alanyl-D-isoglutaminyl-L-lysyl-(glycyl)5-D-alanyl-D-alanine-diphosphoundecaprenyl-N-acetylglucosamine: C104H170N14O30P2 ⇌ H+: H + di-trans,poly-cis-undecaprenyl diphosphate: C55H89O7P2 + a peptidoglycan dimer (S. aureus): C153H250N28O53P2  (CCO-CYTOSOL)

8. RXN-11065
   2 a peptidoglycan dimer (S. aureus): C153H250N28O53P2 + 3 H2O: H2O ⇌ a peptidoglycan with D,D cross-link (S. aureus): C239H388N52O94P2 + 4 D-alanine: C3H7NO2 + di-trans,poly-cis-undecaprenyl diphosphate: C55H89O7P2  (CCO-CYTOSOL)